Acinetobacter_baumannii_ATCC_17978_SEED_model (yw595/SEED): Isoprenoid Biosynthesis
Organism: Acinetobacter baumannii ATCC 17978
3 reactions and 2 genes.

reaction | equation | compartment | EC | gene rule | PMID
MECDPDH | NADH + H+ + 2-C-methyl-D-erythritol2-4-cyclodiphosphate → H2O + NAD + 1-Hydroxy-2-methyl-2-butenyl 4-diphosphate | cytosol | - | peg.502 | -
1-hydroxy-2-methyl-2-(E)-butenyl 4-diphosphate reductase (ipdp) | NADH + H+ + 1-Hydroxy-2-methyl-2-butenyl 4-diphosphate → H2O + NAD + Isopentenyldiphosphate | cytosol | 1.17.1.2 | peg.3277 | -
1-hydroxy-2-methyl-2-(E)-butenyl 4-diphosphate reductase (dmpp) | NADH + H+ + 1-Hydroxy-2-methyl-2-butenyl 4-diphosphate → H2O + NAD + DMAPP | cytosol | 1.17.1.2 | peg.3277 | -

Genes: peg.3277, peg.502